SRR9220113.asm1 (Gibbons-Lab/2021_microbiome_course_data): Glyoxylate and dicarboxylate metabolism
Organism: an organism or community that the file does not name
5 reactions and 11 genes.
The model file names no subsystems; reactions are grouped by the subsystem or pathway that their identifiers have in BiGG, VMH, KEGG or MetaCyc, so a group may be only a fragment of its pathway.

1. 2-dehydro-3-deoxy-phosphogluconate aldolase (DDPGA), EC 4.1.3.16, 4.1.3.42
   4 Hydroxy 2 oxoglutarate <-> Glyoxylate + Pyruvate  (cytosol)
   Genes: k141_156_42 or k141_258_16

2. Glyoxylate oxidase (GLXO1)
   Glyoxylate + H2O + Nicotinamide adenine dinucleotide -> 2 H+ + Nicotinamide adenine dinucleotide - reduced + Oxalate  (cytosol)
   Genes: k141_301_51

3. Glycolate oxidase (GLYCTO1), EC 1.1.3.15
   Glycolate + O2 -> Glyoxylate + Hydrogen peroxide  (cytosol)
   Genes: k141_179_3 or (k141_179_4 and k141_179_5) or (k141_179_3 and k141_179_4 and k141_179_5)

4. (3R)-3-Hydroxybutanoyl-CoA hydro-lyase (HBCHLR), EC 4.2.1.55
   (R)-3-Hydroxybutyryl-CoA <-> Crotonoyl-CoA + H2O  (cytosol)
   Genes: k141_344_33 or k141_344_34 or k141_344_75

5. Tartronate semialdehyde reductase (NADP) (TRSARyr)
   2-Hydroxy-3-oxopropanoate + H+ + Nicotinamide adenine dinucleotide phosphate - reduced -> (R)-Glycerate + Nicotinamide adenine dinucleotide phosphate  (cytosol)
   Genes: k141_250_27 or k141_284_5

Genes: k141_156_42, k141_258_16, k141_301_51, k141_179_3, k141_179_4, k141_179_5, k141_344_33, k141_344_34, k141_344_75, k141_250_27, k141_284_5